Pathway: Pyruvate metabolism - Flavobacterium psychrophilum FPG101
KEGG pathway fpy00620
Organism: Flavobacterium psychrophilum FPG101 (Prokaryotes > Bacteria > Bacteroidota > Flavobacterium)
Projected from a reference pathway through KEGG orthologs, so not all of it need apply to this organism.
Class: Metabolism > Carbohydrate metabolism

Pyruvate oxidation, pyruvate => acetyl-CoA (module M00307, complete in this genome):
1) Pyruvate + Thiamin diphosphate => 2-(alpha-Hydroxyethyl)thiamine diphosphate. Pyruvate + Thiamin diphosphate <=> 2-(alpha-Hydroxyethyl)thiamine diphosphate + CO2 (R00014, EC 1.2.4.1). Catalysed by pyruvate dehydrogenase E1 component subunit alpha: FPG101_11510; pyruvate dehydrogenase E1 component subunit beta: FPG101_01860.
2) 2-(alpha-Hydroxyethyl)thiamine diphosphate + Enzyme N6-(lipoyl)lysine <=> [Dihydrolipoyllysine-residue acetyltransferase] S-acetyldihydrolipoyllysine + Thiamin diphosphate (R03270, EC 1.2.4.1). Catalysed by pyruvate dehydrogenase E1 component subunit alpha: FPG101_11510; pyruvate dehydrogenase E1 component subunit beta: FPG101_01860.
3) [Dihydrolipoyllysine-residue acetyltransferase] S-acetyldihydrolipoyllysine <=> Acetyl-CoA + Enzyme N6-(dihydrolipoyl)lysine. Acetyl-CoA + Enzyme N6-(dihydrolipoyl)lysine <=> CoA + [Dihydrolipoyllysine-residue acetyltransferase] S-acetyldihydrolipoyllysine (R02569, EC 2.3.1.12). Catalysed by pyruvate dehydrogenase E2 component (dihydrolipoyllysine-residue acetyltransferase): FPG101_11505.
* Alternative to steps 1-3: Pyruvate => Acetyl-CoA. Pyruvate + CoA + NAD+ <=> Acetyl-CoA + CO2 + NADH + H+ (R00209, EC 1.2.1.104). Catalysed by pyruvate dehydrogenase E1 component subunit alpha: FPG101_11510; pyruvate dehydrogenase E1 component subunit beta: FPG101_01860; dihydrolipoyl dehydrogenase: FPG101_05245, FPG101_08020; pyruvate dehydrogenase E2 component (dihydrolipoyllysine-residue acetyltransferase): FPG101_11505.
4) Enzyme N6-(dihydrolipoyl)lysine <=> Enzyme N6-(lipoyl)lysine. Enzyme N6-(dihydrolipoyl)lysine + NAD+ <=> Enzyme N6-(lipoyl)lysine + NADH + H+ (R07618, EC 1.8.1.4). Catalysed by dihydrolipoyl dehydrogenase: FPG101_05245, FPG101_08020.

Further reactions:
* (S)-Malate <=> Pyruvate + CO2. (S)-Malate + NADP+ <=> Pyruvate + CO2 + NADPH + H+ (R00216, EC 1.1.1.40). Catalysed by malate dehydrogenase (oxaloacetate-decarboxylating)(NADP+): FPG101_03180.
* Oxaloacetate <=> (S)-Malate. (S)-Malate + NAD+ <=> Oxaloacetate + NADH + H+ (R00342, EC 1.1.1.37). Catalysed by malate dehydrogenase: FPG101_08985.
* Phosphoenolpyruvate => Pyruvate. ATP + Pyruvate <=> ADP + Phosphoenolpyruvate (R00200, EC 2.7.1.40). Catalysed by pyruvate kinase: FPG101_01175.
* Acetate <=> Acetyl adenylate. ATP + Acetate <=> Diphosphate + Acetyl adenylate (R00316, EC 6.2.1.1). Catalysed by acetyl-CoA synthetase: FPG101_06615.
* Acetyl adenylate <=> Acetyl-CoA. Acetyl adenylate + CoA <=> AMP + Acetyl-CoA (R00236, EC 6.2.1.1). Catalysed by acetyl-CoA synthetase: FPG101_06615.
* Acetyl-CoA => Acetoacetyl-CoA. 2 Acetyl-CoA <=> CoA + Acetoacetyl-CoA (R00238, EC 2.3.1.9). Catalysed by acetyl-CoA C-acetyltransferase: FPG101_06015, FPG101_07695.
* Acetyl-CoA => Malonyl-CoA. ATP + Acetyl-CoA + HCO3- <=> ADP + Orthophosphate + Malonyl-CoA (R00742, EC 6.4.1.2). Catalysed by acetyl-CoA carboxylase, biotin carboxylase subunit: FPG101_12555; acetyl-CoA carboxylase carboxyl transferase subunit alpha: FPG101_08530; acetyl-CoA carboxylase carboxyl transferase subunit beta: FPG101_01785; acetyl-CoA carboxylase biotin carboxyl carrier protein: FPG101_12560.
* Oxaloacetate <=> Phosphoenolpyruvate. ATP + Oxaloacetate <=> ADP + Phosphoenolpyruvate + CO2 (R00341, EC 4.1.1.49). Catalysed by phosphoenolpyruvate carboxykinase (ATP): FPG101_12545.
* Phosphoenolpyruvate => Pyruvate. Nucleoside triphosphate + Pyruvate <=> NDP + Phosphoenolpyruvate (R02320, EC 2.7.1.40). Catalysed by pyruvate kinase: FPG101_01175.
* (S)-Malate <=> Fumarate. (S)-Malate <=> Fumarate + H2O (R01082, EC 4.2.1.2). Catalysed by fumarate hydratase, class II: fumC (FPG101_05915).
* (S)-Malate <=> Oxaloacetate. (S)-Malate + FAD <=> Oxaloacetate + FADH2 (R01257, EC 1.1.5.4). Catalysed by malate dehydrogenase (quinone): FPG101_05160.
* Acetaldehyde <=> Acetate. Acetaldehyde + NAD+ + H2O <=> Acetate + NADH + H+ (R00710, EC 1.2.1.3). Catalysed by aldehyde dehydrogenase (NAD+): FPG101_07375.
* (R)-S-Lactoylglutathione <=> Methylglyoxal. (R)-S-Lactoylglutathione <=> Glutathione + Methylglyoxal (R02530, EC 4.4.1.5). Catalysed by lactoylglutathione lyase: FPG101_12395.

Modules complete in this genome:
* Pyruvate oxidation, pyruvate => acetyl-CoA (M00307)
